Cardiolipin Biosynthesis CL(18:3(9Z,12Z,15Z)/20:3(5Z,8Z,11Z)/20:3(5Z,8Z,11Z)/20:3(5Z,8Z,11Z)) (SMP0086561, PW087580)

Organism: Caenorhabditis elegans
Category: Metabolite Pathway / Metabolic

Description
Cardiolipin (CL) is an important component of the inner mitochondrial membrane where it constitutes about 20% of the total lipid composition. It is essential for the optimal function of numerous enzymes that are involved in mitochondrial energy metabolism (Wikipedia). Cardiolipin biosynthesis occurs mainly in the mitochondria, but there also exists an alternative synthesis route for CDP-diacylglycerol that takes place in the endoplasmic reticulum. This second route may supplement this pathway. All membrane-localized enzymes are coloured dark green in the image. First, dihydroxyacetone phosphate (or glycerone phosphate) from glycolysis is used by the cytosolic enzyme glycerol-3-phosphate dehydrogenase [NAD(+)] to synthesize sn-glycerol 3-phosphate. Second, the mitochondrial outer membrane enzyme glycerol-3-phosphate acyltransferase esterifies an acyl-group to the sn-1 position of sn-glycerol 3-phosphate to form 1-acyl-sn-glycerol 3-phosphate (lysophosphatidic acid or LPA). Third, the enzyme 1-acyl-sn-glycerol-3-phosphate acyltransferase converts LPA into phosphatidic acid (PA or 1,2-diacyl-sn-glycerol 3-phosphate) by esterifying an acyl-group to the sn-2 position of the glycerol backbone. PA is then transferred to the inner mitochondrial membrane to continue cardiolipin synthesis. Fourth, magnesium-dependent phosphatidate cytidylyltransferase catalyzes the conversion of PA into CDP-diacylglycerol. Fifth, CDP-diacylglycerol--glycerol-3-phosphate 3-phosphatidyltransferase synthesizes phosphatidylglycerophosphate (PGP). Sixth, phosphatidylglycerophosphatase and protein-tyrosine phosphatase dephosphorylates PGP to form phosphatidylglycerol (PG). Last, cardiolipin synthase catalyzes the synthesis of cardiolipin by transferring a phosphatidyl group from a second CDP-diacylglycerol to PG.

Reactions and transport
1. NADH + Dihydroxyacetone phosphate + Hydrogen Ion => NAD + Glycerol 3-phosphate; enzyme: Glycerol-3-phosphate dehydrogenase [NAD(+)], cytoplasmic (gpdh-2)
2. alpha-Linolenoyl-CoA + Glycerol 3-phosphate => Coenzyme A + LPA(18:3(9Z,12Z,15Z)/0:0); enzyme: Probable glycerol-3-phosphate acyltransferase, mitochondrial (acl-6)
3. Meadoyl-CoA + LPA(18:3(9Z,12Z,15Z)/0:0) => Coenzyme A + PA(18:3(9Z,12Z,15Z)/20:3(5Z,8Z,11Z)); enzyme: Putative 1-acyl-sn-glycerol-3-phosphate acyltransferase acl-1 (acl-1)
4. Transport: PA(18:3(9Z,12Z,15Z)/20:3(5Z,8Z,11Z)) [Mitochondrial Outer Membrane] => PA(18:3(9Z,12Z,15Z)/20:3(5Z,8Z,11Z)) [Mitochondrial Inner Membrane]
5. Cytidine triphosphate + PA(18:3(9Z,12Z,15Z)/20:3(5Z,8Z,11Z)) => CDP-DG(18:3(9Z,12Z,15Z)/20:3(5Z,8Z,11Z)) + Pyrophosphate; enzyme: Phosphatidate cytidylyltransferase (cdgs-1); EC 2.7.7.41
6. CDP-DG(18:3(9Z,12Z,15Z)/20:3(5Z,8Z,11Z)) + Glycerol 3-phosphate => Cytidine monophosphate + PGP(18:3(9Z,12Z,15Z)/20:3(5Z,8Z,11Z)); enzyme: CDP-diacylglycerol--glycerol-3-phosphate 3-phosphatidyltransferase (pgs-1); EC 2.7.8.5
7. Water + PGP(18:3(9Z,12Z,15Z)/20:3(5Z,8Z,11Z)) => PG(18:3(9Z,12Z,15Z)/20:3(5Z,8Z,11Z)) + Phosphate; enzyme: Uncharacterized protein (F13D11.3)
8. CDP-DG(20:3(5Z,8Z,11Z)/20:3(5Z,8Z,11Z)) + PG(18:3(9Z,12Z,15Z)/20:3(5Z,8Z,11Z)) => CL(18:3(9Z,12Z,15Z)/20:3(5Z,8Z,11Z)/20:3(5Z,8Z,11Z)/20:3(5Z,8Z,11Z)) + Cytidine monophosphate; enzyme: Probable cardiolipin synthase (CMP-forming) (crls-1)

Linked pathways
Glycolysis via Dihydroxyacetone phosphate

Proteins
Probable glycerol-3-phosphate dehydrogenase 2 (gpdh-2, P34517); Probable cardiolipin synthase (CMP-forming) (crls-1, O01916); Uncharacterized protein (F13D11.3, Q19388); CDP-diacylglycerol--glycerol-3-phosphate 3-phosphatidyltransferase (pgs-1, Q9BL79); Phosphatidate cytidylyltransferase (cdgs-1, P53439); Putative 1-acyl-sn-glycerol-3-phosphate acyltransferase acl-1 (acl-1, Q93841); Probable glycerol-3-phosphate acyltransferase, mitochondrial (acl-6, Q22949)

Metabolites
CDP-DG(18:3(9Z,12Z,15Z)/20:3(5Z,8Z,11Z)); CDP-DG(20:3(5Z,8Z,11Z)/20:3(5Z,8Z,11Z)); CL(18:3(9Z,12Z,15Z)/20:3(5Z,8Z,11Z)/20:3(5Z,8Z,11Z)/20:3(5Z,8Z,11Z)); Coenzyme A; Cytidine monophosphate; Cytidine triphosphate; Dihydroxyacetone phosphate; Glycerol 3-phosphate; Hydrogen Ion; LPA(18:3(9Z,12Z,15Z)/0:0); Meadoyl-CoA; NAD; NADH; PA(18:3(9Z,12Z,15Z)/20:3(5Z,8Z,11Z)); PG(18:3(9Z,12Z,15Z)/20:3(5Z,8Z,11Z)); PGP(18:3(9Z,12Z,15Z)/20:3(5Z,8Z,11Z)); Phosphate; Pyrophosphate; Water; alpha-Linolenoyl-CoA

References
PMID 22409430, PMID 28978773, PMID 26121959, PMID 7906398, PMID 9851916, PMID 24449268